1262888.0 (lanl/friendlyNets): Terpenoid backbone biosynthesis
Organism: Eubacterium sp. CAG:274
11 reactions and 6 genes.
The model file names no subsystems; reactions are grouped by the subsystem or pathway that their identifiers have in BiGG, VMH, KEGG or MetaCyc, so a group may be only a fragment of its pathway.

reaction | equation | compartment | EC | gene rule | PMID
1-Deoxy-D-xylulose-5-phosphate isomeroreductase | 2-C-methyl-D-erythritol4-phosphate + NADP ⇌ 1-deoxy-D-xylulose5-phosphate + NADPH + H+ | cytosol | 1.1.1.267 | CDC18244.1 | -
CTP: 2-C-Methyl-D-erythritol 4-phosphate cytidylyltransferase | CTP + 2-C-methyl-D-erythritol4-phosphate → PPi + 4--cytidine5-diphospho-2-C-methyl-D-erythritol | cytosol | 2.7.7.60 | CDC19936.1 | -
ATP:4-(Cytidine 5'-diphospho)-2-C-methyl-D-erythritol 2-phosphotransferase | 4--cytidine5-diphospho-2-C-methyl-D-erythritol + ATP → ADP + H+ + 2-phospho-4--cytidine5-diphospho-2-C-methyl-D-erythritol | cytosol | 2.7.1.148 | CDC21063.1 | -
2-Phospho-4-(cytidine 5'-diphospho)-2-C-methyl-D-erythritol CMP-lyase (cyclizing) | 2-phospho-4--cytidine5-diphospho-2-C-methyl-D-erythritol ⇌ 2-C-methyl-D-erythritol2-4-cyclodiphosphate + CMP | cytosol | 4.6.1.12 | CDC19524.1 | -
(E)-4-hydroxy-3-methylbut-2-en-1-yl-diphosphate:oxidized ferredoxinoxidoreductase (hydrating) | 2 H+ + 2-C-methyl-D-erythritol2-4-cyclodiphosphate + 2 Reducedferredoxin → H2O + 1-Hydroxy-2-methyl-2-butenyl 4-diphosphate + 2 Oxidizedferredoxin | cytosol | 1.17.7.1 | - | -
1-hydroxy-2-methyl-2-(E)-butenyl 4-diphosphate reductase (dmpp) | NADH + H+ + 1-Hydroxy-2-methyl-2-butenyl 4-diphosphate → DMAPP + H2O + NAD | cytosol | 1.17.1.2 | - | -
Dimethylallyl-diphosphate:isopentenyl-diphosphate | Isopentenyldiphosphate + DMAPP → PPi + H+ + Geranyldiphosphate | cytosol | 2.5.1.1 | - | -
Geranyl-diphosphate:isopentenyl-diphosphate geranyltrans-transferase | Geranyldiphosphate + Isopentenyldiphosphate → PPi + H+ + Farnesyldiphosphate | cytosol | 2.5.1.10 | CDC21012.1 | -
(2E,6E)-farnesyl-diphosphate:isopentenyl-diphosphate farnesyltranstransferase (adding 4 isopentenyl units) | 4 Isopentenyldiphosphate + Farnesyldiphosphate → 4 PPi + 4 H+ + all-trans-Heptaprenyl diphosphate | cytosol | 2.5.1.30 | CDC19321.1 | -
isopentenyl-diphosphate:NAD(P)+ oxidoreductase | NADPH + H+ + 1-Hydroxy-2-methyl-2-butenyl 4-diphosphate → H2O + NADP + Isopentenyldiphosphate | cytosol | 1.17.1.2 | - | -
(2E,6E)-farnesyl-diphosphate:isopentenyl-diphosphate cistransferase (adding 8 isopentenyl units) | 7 Isopentenyldiphosphate + trans,trans,cis-Geranylgeranyl diphosphate → 7 PPi + 7 H+ + Bactoprenyl diphosphate | cytosol | 2.5.1.31 | - | -

Genes: CDC18244.1, CDC19524.1, CDC21063.1, CDC19936.1, CDC21012.1, CDC19321.1